Lactobacillus crispatus SJ-3C-US (Tjmoutinho/Lactobacillus): Arginine and proline metabolism
Organism: Lactobacillus crispatus
10 reactions and 10 genes.
The model file names no subsystems; reactions are grouped by the subsystem or pathway that their identifiers have in BiGG, VMH, KEGG or MetaCyc, so a group may be only a fragment of its pathway.

1. Creatinine iminohydrolase (rxn02090_c), EC 3.5.4.1, 3.5.4.21
   H2O + H+ + Creatinine ⇌ NH3 + N-Methylhydantoin  (cytosol)
   Genes: 575598_._3_._peg_._2133

2. L-ornithine carboxy-lyase (putrescine-forming) (rxn00470_c), EC 4.1.1.17
   Ornithine + H+ → CO2 + Putrescine  (cytosol)
   Genes: 575598_._3_._peg_._1124 or (575598_._3_._peg_._684 or 575598_._3_._peg_._685)

3. 1-Pyrroline-4-hydroxy-2-carboxylate aminohydrolase (decyclizing) (rxn01635_c), EC 3.5.4.22
   NH3 + 2,5-Dioxopentanoate → H2O + H+ + 1-Pyrroline-4-hydroxy-2-carboxylate  (cytosol)
   Genes: 575598_._3_._peg_._2023 or 575598_._3_._peg_._2040

4. L-glutamate 5-semialdehyde dehydratase (spontaneous) (rxn02374_c)
   L-Glutamate5-semialdehyde → H2O + H+ + 1-Pyrroline-5-carboxylate  (cytosol)

5. gamma-glutamyl-gamma aminobutyric acid dehydrogenase (rxn05127_c), EC 1.2.1.-
   H2O + NADP + gamma-glutamyl-gamma-butyraldehyde → NADPH + 2 H+ + gamma-Glutamyl-GABA  (cytosol)
   Genes: 575598_._3_._peg_._691

6. L-Arginine iminohydrolase (rxn00395_c), EC 3.5.3.6
   H2O + L-Arginine → NH3 + Citrulline  (cytosol)
   Genes: 575598_._3_._peg_._29 or 575598_._3_._peg_._29

7. 4-aminobutanal:NAD+ 1-oxidoreductase (rxn01851_c), EC 1.2.1.-, 1.2.1.19, 1.2.1.3
   H2O + NAD + 4-Aminobutanal → NADH + 2 H+ + GABA  (cytosol)
   Genes: 575598_._3_._peg_._691

8. rxn05126 (rxn05126_c), EC 1.2.1.-
   H2O + NAD + gamma-glutamyl-gamma-butyraldehyde → NADH + 2 H+ + gamma-Glutamyl-GABA  (cytosol)
   Genes: 575598_._3_._peg_._691

9. N2-succinyl-L-arginine iminohydrolase (decarboxylating) (rxn02927_c), EC 2.6.1.69, 3.5.3.23
   2 H2O + 2 H+ + N2-Succinyl-L-arginine → CO2 + 2 NH3 + N2-Succinyl-L-ornithine  (cytosol)
   Genes: 575598_._3_._peg_._29

10. Carbamoyl-phosphate:L-ornithine carbamoyltransferase (rxn01019_c), EC 2.1.3.3
   Ornithine + Carbamoylphosphate → Phosphate + H+ + Citrulline  (cytosol)
   Genes: 575598_._3_._peg_._27 or 575598_._3_._peg_._28